1307428.4 (emmamglass/PATHGENN): Phenylalanine metabolism
Organism: Fusobacterium nucleatum subsp. nucleatum ChDC F316
11 reactions and 17 genes.
The model file names no subsystems; reactions are grouped by the subsystem or pathway that their identifiers have in BiGG, VMH, KEGG or MetaCyc, so a group may be only a fragment of its pathway.
Identifiers like ngl:RG1141_CH37520 are KEGG genes, often of other species, which seem to stand in for this genome's matching genes.

- Hippurate + H2O ⇌ Glycine + Benzoate in the cytosol. N-Benzoylglycine amidohydrolase (EC 3.5.1.32), encoded by ngl:RG1141_CH37520 or elr:ECO55CA74_22900 or labp:FJ695_12265 or avi:Avi_4372.
- (3S)-3-Hydroxyadipyl-CoA + NAD ⇌ 3-Oxoadipyl-CoA + NADH + H+ in the cytosol. 3-Hydroxyadipyl-Coa Dehydrogenase (EC 1.1.1.157, 1.1.1.35), encoded by fnu:FN1019.
- 2-Hydroxy-6-ketononatrienedioate + H2O → Oxopent-4-enoate + H+ + Fumarate in the cytosol. 2-hydroxy-6-ketononotrienedioate hydrolase (EC 3.7.1.-, 3.7.1.14), encoded by ise:JBKA6_1391.
- 2-Hydroxy-6-oxonona-2,4-diene-1,9-dioate + H2O → Succinate + H+ + Oxopent-4-enoate in the cytosol. 2-Hydroxy-6-Oxonona-2,4-Diene-1,9-Dioate Succinylhydrolase (EC 3.7.1.-, 3.7.1.14), encoded by ise:JBKA6_1391.
- Phenylpyruvate + L-Glutamate ⇌ L-Phenylalanine + 2-Oxoglutarate in the cytosol. Phenylalanine Transaminase (EC 2.6.1.1, 2.6.1.5, 2.6.1.57), encoded by aman:B6F84_11190 or fnu:FN1152 or fne:FSDG_00057.
- (E)-Cinnamate + NADH + O2 + H+ → cis-3-(3-Carboxyethenyl)-3,5-cyclohexadiene-1,2-diol + NAD in the cytosol. trans-Cinnamate,NADH:oxygen oxidoreductase (2,3-hydroxylating) (EC 1.14.12.19), encoded by aman:B6F84_00775.
- Phenylpropanoate + NADH + O2 + H+ → cis-3-(3-carboxyethyl)-3,5-cyclohexadiene-1,2-diol + NAD in the cytosol. 3-phenylpropanoate,NADH:oxygen oxidoreductase (2,3-hydroxylating) (EC 1.14.12.19), encoded by aman:B6F84_00775.
- Caffeoyl-CoA + S-Adenosyl-L-methionine ⇌ Feruloyl-CoA + S-Adenosyl-homocysteine + H+ in the cytosol. Caffeoyl-CoA O-methyltransferase (EC 2.1.1.104), encoded by fnu:FN0314.
- 2-Phenylacetamide + H2O + H+ ⇌ NH3 + PACT in the cytosol. 2-phenylacetamide amidohydrolase (EC 3.5.1.4), encoded by vei:Veis_0353 or lagg:B0E33_10030.
- PACT + ATP + CoA → Phenylacetyl-CoA + PPi + AMP + 2 H+ in the cytosol. Phenylacetate-Coa Ligase (EC 6.2.1.30), encoded by hau:Haur_0374 or dba:Dbac_1405 or dov:DSCO28_35770.
- NAD + CoA + Acetaldehyde ⇌ NADH + Acetyl-CoA + H+ in the cytosol. Acetaldehyde Dehydrogenase (Acetylating) (EC 1.2.1.10), encoded by cno:NT01CX_0488.